iDMisotopomer (dmccloskey/SBaaS): Inorganic Ion Transport and Metabolism
Organism: Escherichia coli str. K-12 substr. MG1655
15 reactions and 23 genes.

1. chloride transport out via proton antiport (2:1) (periplasm)
   2 Chloride [periplasm] + H+ [cytoplasm] → H+ [periplasm] + 2 Chloride [cytoplasm]
   Genes: clcA or clcB

2. cobalt transport in via permease (no H+)
   Co2+ [periplasm] → Co2+ [cytoplasm]
   Genes: zupT or corA

3. copper transport in via permease (no H+)
   Cu2+ [periplasm] → Cu2+ [cytoplasm]
   Genes: zupT

4. iron (+2) transport in via permease (no H+)
   Fe2+ [periplasm] → Fe2+ [cytoplasm]
   Genes: zupT

5. potassium transport in via proton symport (periplasm)
   potassium [periplasm] + H+ [periplasm] → H+ [cytoplasm] + potassium [cytoplasm]
   Genes: (sapD and trkA and trkH) or kch or (sapD and trkA and trkG) or kup

6. magnesium (Mg+2) transport in/out via proton antiport (periplasm)
   2 H+ [cytoplasm] + magnesium [periplasm] → magnesium [cytoplasm] + 2 H+ [periplasm]

7. manganese transport in via permease (no H+)
   Mn2+ [periplasm] → Mn2+ [cytoplasm]
   Genes: zupT

8. molybdate transport via ABC system (periplasm), EC 3.6.3.29
   H2O [cytoplasm] + Molybdate [periplasm] + ATP [cytoplasm] → H+ [cytoplasm] + Molybdate [cytoplasm] + ADP [cytoplasm] + Phosphate [cytoplasm]
   Genes: (modA and modB and modC) or (cysA and cysU and cysW and sbp) or (cysA and cysP and cysU and cysW)

9. ammonia reversible transport (periplasm)
   Ammonium [periplasm] → Ammonium [cytoplasm]
   Genes: amtB (can also be spontaneous)

10. nickel (+2) transport in via permease (no H+)
   nickel [periplasm] → nickel [cytoplasm]
   Genes: corA

11. o2 transport via diffusion (periplasm)
   O2 [periplasm] → O2 [cytoplasm]
   Genes: none (spontaneous)

12. phosphate reversible transport via symport (periplasm)
   H+ [periplasm] + Phosphate [periplasm] → H+ [cytoplasm] + Phosphate [cytoplasm]
   Genes: pitB or pitA

13. sulfate transport in via proton symport (periplasm to cytoplasm)
   Sulfate [periplasm] + H+ [periplasm] → H+ [cytoplasm] + Sulfate [cytoplasm]
   Genes: dauA

14. zinc transport in via permease (no H+)
   Zinc [periplasm] → Zinc [cytoplasm]
   Genes: zupT

15. CAt6pp_reverse
   Calcium [periplasm] + Sodium [cytoplasm] → Sodium [periplasm] + Calcium [cytoplasm]
   Genes: yrbG

Genes: clcA, clcB, zupT, corA, sapD, trkA, trkH, kch, trkG, kup, modA, modB, modC, cysA, cysU, cysW, sbp, cysP, amtB, pitB, pitA, dauA, yrbG